Sulfur metabolism in Escherichia coli EC1866
Subsystem of AGORA2 Escherichia coli EC1866, a genome-scale metabolic model of Escherichia coli EC1866, version 2.01. It holds 12 reactions and 21 genes.

1. S-Alkyl-L-cysteine S-oxide alkyl-sulfenate-lyase
   S-Alkyl-L-cysteine S-oxide <-> 2-aminoacrylic acid + Alkyl sulfenate  (cytosol)
   Genes: ECEC1866_RS08250 or WP_001302355.1

2. thiol-containing-reductant:hydroperoxide oxidoreductase
   2 Aryl thiol + Hydroperoxide <-> H2O + alcohol + Oxidized thiol-containing reductant (R-S-S-R)  (cytosol)
   Genes: WP_001068682.1 or WP_000152320.1

3. S-Methyl-3-phospho-1-thio-D-glycerate phosphohydrolase
   H2O + S-Methyl-3-phospho-1-thio-D-glycerate <-> H+ + S-Methyl-1-thio-D-glycerate + phosphate  (cytosol)
   Genes: WP_000032691.1 or ECEC1866_RS06595

4. Sulfoacetaldehyde acetyltransferase, EC 2.3.3.15
   phosphate + Sulfoacetaldehyde -> Acetyl phosphate + H+ + Sulfite  (cytosol)
   Genes: ECEC1866_RS24480 or WP_001285914.1

5. sulfite reductase (NADPH2), EC 1.8.1.2
   5 H+ + 3 NADPH + Sulfite -> 3 H2O + Hydrogen sulfide + 3 NADP+  (cytosol)
   Genes: 1005551.3.3359_14.peg or 1005551.3.3360_15.peg

6. Thiosulfate thiol sulfurtransferase
   2 Reduced glutathione + thiosulfate(2-) <-> Oxidized glutathione + Hydrogen sulfide + Sulfite  (cytosol)
   Genes: WP_000144581.1
   MetaNetX MNXR84885

7. Thiosulfate Sulfurtransferase, EC 2.8.1.1
   hydrogen cyanide + thiosulfate(2-) <-> H+ + Sulfite + thiocyanate  (cytosol)
   Genes: ECEC1866_RS06390
   MetaNetX MNXR68599

8. Sulfate adenyltransferase, EC 2.7.7.4
   ATP + GTP + H2O + sulfate -> 5-adenylyl sulfate(2-) + GDP + phosphate + Diphosphate  (cytosol)
   Genes: (ECEC1866_RS09595 or WP_000372111.1) and ECEC1866_RS09600
   MetaNetX MNXR69878

9. Taurine dioxygenase, EC 1.14.11.17
   2-Oxoglutarate + O2 + Taurine -> Aminoacetaldehyde + CO2 + H+ + Sulfite + Succinate  (cytosol)
   Genes: ECEC1866_RS24305
   MetaNetX MNXR69939

10. FMN-dependent monooxygenase taurine
   Reduced FMN + O2 + Taurine -> Aminoacetaldehyde + FMN + H2O + H+ + Sulfite  (cytosol)
   Genes: ECEC1866_RS21340 or WP_000055981.1
   MetaNetX MNXR82821

11. AMP,sulfite:thioredoxin-disulfide oxidoreductase(adenosine-5-phosphosulfate-forming), EC 1.8.4.10
   H2O + Phosphoadenosine phosphosulfate + Reduced thioredoxin -> AMP + 2 H+ + phosphate + Sulfite + Oxidized thioredoxin  (cytosol)
   Genes: unknown gene and ECEC1866_RS09545
   MetaNetX MNXR81713

12. Thioredoxin reductase (EC 1.8.1.9)
   H+ + NADPH + Oxidized thioredoxin <-> NADP+ + Reduced thioredoxin  (cytosol)
   Genes: ECEC1866_RS21565 or WP_000537418.1
   MetaNetX MNXR84310